One subsystem of AGORA 1.03 Providencia rettgeri DSM 1131, a genome-scale metabolic model of Providencia rettgeri DSM 1131: 4 reactions and 4 genes.

1. Adenine Phosphoribosyltransferase, EC 2.4.2.7, 2.4.2.8
   Adenine + 5-Phospho-alpha-D-ribose 1-diphosphate -> AMP + Diphosphate  (cytosol)
   Genes: 521000.6.peg.1111

2. Guanine Phosphoribosyltransferase, EC 2.4.2.22, 2.4.2.7, 2.4.2.8
   Guanine + 5-Phospho-alpha-D-ribose 1-diphosphate -> GMP + Diphosphate  (cytosol)
   Genes: 521000.6.peg.1070 and 521000.6.peg.3354

3. Hypoxanthine Phosphoribosyltransferase (Hypoxanthine), EC 2.4.2.8
   Hypoxanthine + 5-Phospho-alpha-D-ribose 1-diphosphate -> IMP + Diphosphate  (cytosol)
   Genes: 521000.6.peg.1070

4. uracil phosphoribosyltransferase, EC 2.4.2.9
   5-Phospho-alpha-D-ribose 1-diphosphate + uracil -> Diphosphate + UMP  (cytosol)
   Genes: 521000.6.peg.2045

Subsystem: Nucleotide salvage pathway